Squalene and cholesterol synthesis in Streptococcus pneumoniae GA19077
Subsystem of AGORA2 Streptococcus pneumoniae GA19077, a genome-scale metabolic model of Streptococcus pneumoniae GA19077, version 2.01. It holds 5 reactions and 5 genes.

reaction | equation | compartment | EC | gene rule | PMID
Hydroxymethylglutaryl CoA synthase | CoA + H+ + Hydroxymethylglutaryl-CoA ⇌ Acetoacetyl-CoA + Acetyl-CoA + H2O | cytosol | 2.3.3.10 | SPAR56_RS12435 | -
Mevalonate Kinase (ATP) Cytosol | ATP + (R)-mevalonate → (R)-5-phosphonatomevalonate(3-) + ADP + H+ | cytosol | - | SPAR56_RS06080 | -
Phosphomevalonate Kinase, Cytosol | (R)-5-phosphonatomevalonate(3-) + ATP → (R)-5-Diphosphomevalonate + ADP | cytosol | - | SPAR56_RS06090 | -
Diphosphomevalonate Decarboxylase, Cytosol | (R)-5-Diphosphomevalonate + ATP → ADP + CO2 + Isopentenyl diphosphate + phosphate | cytosol | - | SPAR56_RS06085 | -
Isopentenyl-Diphosphate D-Isomerase | Isopentenyl diphosphate ⇌ Dimethylallyl diphosphate | cytosol | 5.3.3.2 | SPAR56_RS06095 | -

Genes: SPAR56_RS06085, SPAR56_RS12435, SPAR56_RS06095, SPAR56_RS06080, SPAR56_RS06090